One subsystem of Generated by homology with MetaCyc database (JunGeng/Microbiota-D3), a genome-scale metabolic model of Alistipes shahii WAL 8301: 3 reactions and 3 genes.

reaction | equation | compartment | EC | gene rule | PMID
3-deoxy-D-manno-octulosonate 8-phosphate synthase;3-deoxy-8-phosphooctulonate synthase | D-arabinofuranose 5-phosphate + phosphoenolpyruvate + H2O → 3-deoxy-D-manno-octulosonate 8-phosphate + phosphate | system | 2.5.1.55 | kdsA | -
3-deoxy-D-manno-octulosonate 8-phosphate phosphatase | 3-deoxy-D-manno-octulosonate 8-phosphate + H2O → 3-deoxy-alpha-D-manno-2-octulosonate + phosphate | system | 3.1.3.45 | NQ492_RS07895 | -
arabinose-5-phosphate isomerase;D-arabinose 5-phosphate isomerase | aldehydo-D-arabinose 5-phosphate ⇌ D-ribulose 5-phosphate | system | 5.3.1.13 | NQ492_RS03145 | -

Subsystem: CMP-3-deoxy-D-manno-octulosonate biosynthesis